Arginine and proline metabolism in Streptococcus pneumoniae GA04175
Subsystem of AGORA2 Streptococcus pneumoniae GA04175, a genome-scale metabolic model of Streptococcus pneumoniae GA04175, version 2.01. It holds 14 reactions and 10 genes.

1. 5-deoxyadenosine nuclosidase (5DOAN)
   5-Deoxyadenosine + H2O → 5-deoxyribose + Adenine  (cytosol)

2. Adenosylmethionine Decarboxylase (ADMDC), EC 4.1.1.50
   S-Adenosyl-L-methionine + H+ → S-Adenosylmethioninamine + CO2  (cytosol)

3. Arginine deiminase (ARGDA), EC 3.5.3.6
   L-arginine + H2O → L-citrulline + Ammonium  (cytosol)
   Genes: CN65_RS13800

4. arginine decarboxylase (ARGDC), EC 4.1.1.19
   L-arginine + H+ → agmatinium(2+) + CO2  (cytosol)
   Genes: CN65_RS07630

5. Agmantine deiminase (AGMD), EC 3.5.3.12
   agmatinium(2+) + H2O → N-Carbamoylputrescine + Ammonium  (cytosol)
   Genes: CN65_RS07660

6. Carbamate kinase (CBMKr), EC 2.7.2.2
   ATP + CO2 + Ammonium ⇌ ADP + Carbamoyl phosphate + 2 H+  (cytosol)
   Genes: CN65_RS13810

7. L-Erythro-4-Hydroxyglutamate:2-Oxoglutarate Aminotransferase (EHGLAT), EC 2.6.1.1
   2-Oxoglutarate + erythro-4-hydroxy-L-glutamate(1-) → 4-hydroxy-2-oxoglutarate(2-) + L-glutamate  (cytosol)
   Genes: CN65_RS10355

8. 2-dehydro-3-deoxy-phosphogluconate aldolase (DDPGA), EC 4.1.2.14
   4-hydroxy-2-oxoglutarate(2-) ⇌ glyoxylate + Pyruvate  (cytosol)
   Genes: CN65_RS04820 and CN65_RS04820

9. glutamate 5-kinase (GLU5K), EC 2.7.2.11
   ATP + L-glutamate → ADP + L-Glutamate 5-phosphate  (cytosol)
   Genes: 760745.3.923.peg

10. Glutamate-5-semialdehyde dehydrogenase, reversible (G5SDr), EC 1.2.1.41
   L-Glutamate 5-phosphate + H+ + NADPH ⇌ L-Glutamate 5-semialdehyde + NADP+ + phosphate  (cytosol)
   Genes: 760745.3.924.peg

11. methylthioadenosine nucleosidase (MTAN), EC 3.2.2.16
   5-Methylthioadenosine + H2O → 5-Methylthio-D-ribose + Adenine  (cytosol)
   Genes: CN65_RS08010 and CN65_RS08010

12. ornithine transaminase (ORNTA), EC 2.6.1.13
   2-Oxoglutarate + Ornithine → L-Glutamate 5-semialdehyde + L-glutamate  (cytosol)

13. L-ProlineNADP+ 5-oxidoreductase (P5CRyr), EC 1.5.1.2
   NADP+ + L-proline ⇌ 1-Pyrroline-5-carboxylate + 2 H+ + NADPH  (cytosol)
   Genes: CN65_RS07720

14. L-ProlineNAD+ 5-Oxidoreductase (PRO1x), EC 1.5.1.2, 1.5.99.8
   NAD+ + L-proline → 1-Pyrroline-5-carboxylate + 2 H+ + NADH  (cytosol)
   Genes: CN65_RS07720

Genes: CN65_RS07660, CN65_RS13800, CN65_RS07630, CN65_RS13810, CN65_RS04820, CN65_RS10355, 760745.3.924.peg, 760745.3.923.peg, CN65_RS08010, CN65_RS07720